Sulfur metabolism in Acinetobacter equi
Subsystem of KBase model GCF_001307195.1, a genome-scale metabolic model of Acinetobacter equi. It holds 4 reactions and 3 genes.
The model file names no subsystems; reactions are grouped by the subsystem or pathway that their identifiers have in BiGG, VMH, KEGG or MetaCyc, so a group may be only a fragment of its pathway.

- APS + trdrd -> AMP + H+ + Sulfite + trdox in the cytosol. AMP,sulfite:thioredoxin-disulfide oxidoreductase(adenosine-5'-phosphosulfate-forming) (EC 1.8.4.10), encoded by AOY20_RS00445.
- 3 H2O + 3 NADP + H2S <-> 3 NADPH + 3 H+ + Sulfite in the cytosol. hydrogen-sulfide:NADP+ oxidoreductase (EC 1.8.1.2, 1.8.2.2), encoded by AOY20_RS07315.
- 3-phosphoadenylylsulfate + trdrd -> Adenosine 3-5-bisphosphate + H+ + Sulfite + trdox in the cytosol. adenosine 3',5'-bisphosphate,sulfite:oxidized-thioredoxin oxidoreductase (3'-phosphoadenosine-5'-phosphosulfate -forming) (EC 1.8.4.8), encoded by AOY20_RS00445.
- O2 + FMNH2 + methanesulfonate -> H2O + FMN + Formaldehyde + H+ + Sulfite in the cytosol. FMNH2-dependent monooxygenase (methanesulfonate) (EC 1.14.14.34), encoded by AOY20_RS04240.

Genes: AOY20_RS00445, AOY20_RS04240, AOY20_RS07315